# Streptomycin biosynthesis - Yersinia ruckeri Big Creek 74 (serotype O2)
KEGG pathway yrb00521
Organism: Yersinia ruckeri Big Creek 74 (serotype O2) (Prokaryotes > Bacteria > Enterobacteria > Yersinia)
Genes are placed on KEGG's reference pathway by orthology. The organism may not use every step.
Class: Metabolism > Biosynthesis of other secondary metabolites

dTDP-L-Rha biosynthesis, Glc-1P => dTDP-L-Rha (module M00793, partly present):
1) D-Glucose 1-phosphate => dTDP-glucose. dTTP + D-Glucose 1-phosphate <=> Diphosphate + dTDP-glucose (R02328, EC 2.7.7.24). Catalysed by glucose-1-phosphate thymidylyltransferase: UGYR_09390.
2) dTDP-glucose => dTDP-4-oxo-6-deoxy-D-glucose. dTDP-glucose <=> dTDP-4-oxo-6-deoxy-D-glucose + H2O (R06513, EC 4.2.1.46). Catalysed by dTDP-glucose 4,6-dehydratase: UGYR_09395.
3) dTDP-4-oxo-6-deoxy-D-glucose => dTDP-4-dehydro-beta-L-rhamnose. Reaction R06514. No gene is listed for this step.
4) dTDP-4-dehydro-beta-L-rhamnose => dTDP-L-rhamnose. dTDP-L-rhamnose + NADP+ <=> dTDP-4-dehydro-beta-L-rhamnose + NADPH + H+ (R02777, EC 1.1.1.133). Catalysed by dTDP-4-dehydrorhamnose reductase: UGYR_14785.

Further reactions:
- D-Glucose 1-phosphate <=> D-Glucose 6-phosphate (R08639, EC 5.4.2.2). Catalysed by phosphoglucomutase: UGYR_15365.
- 1D-myo-Inositol 3-phosphate => myo-Inositol. 1D-myo-Inositol 3-phosphate + H2O <=> myo-Inositol + Orthophosphate (R01187, EC 3.1.3.25). Catalysed by myo-inositol-1(or 4)-monophosphatase: UGYR_05930.
- D-Glucose => D-Glucose 6-phosphate. ATP + D-Glucose <=> ADP + D-Glucose 6-phosphate (R00299, EC 2.7.1.2). Catalysed by glucokinase: glk (UGYR_05205).
